AGORA2 Escherichia coli 2741950: Purine synthesis
Organism: Escherichia coli 2741950
13 reactions and 15 genes.

1. adenylsuccinate lyase (ADSL1r), EC 4.3.2.2
   N6-(1,2-Dicarboxyethyl)-AMP <=> AMP + Fumarate  (cytosol)
   Genes: (WP_000423743.1 or EC2741950_RS07980) or (EC2741950_RS07980 or WP_000423743.1)
   Rhea 16856; KEGG R01083; MetaNetX MNXR95493

2. adenylosuccinate lyase (ADSL2r), EC 4.3.2.2
   (S)-2-[5-Amino-1-(5-phospho-D-ribosyl)imidazole-4-carboxamido]succinate <=> 5-Amino-1-(5-Phospho-D-ribosyl)imidazole-4-carboxamide + Fumarate  (cytosol)
   Genes: (WP_000423743.1 or EC2741950_RS07980) or (WP_000423743.1 or EC2741950_RS07980)
   MetaNetX MNXR95494

3. Phosphoribosylaminoimidazolecarboxamide Formyltransferase (AICART), EC 2.1.2.3
   10-Formyltetrahydrofolate + 5-Amino-1-(5-Phospho-D-ribosyl)imidazole-4-carboxamide <=> 5-Formamido-1-(5-phospho-D-ribosyl)imidazole-4-carboxamide + 5,6,7,8-Tetrahydrofolate  (cytosol)
   Genes: 1116009.3.4617_12.peg
   Rhea 22195; KEGG R04560; MetaNetX MNXR95639

4. IMP Cyclohydrolase (IMPC), EC 2.1.2.3, 3.5.4.10
   Water + IMP <=> 5-Formamido-1-(5-phospho-D-ribosyl)imidazole-4-carboxamide  (cytosol)
   Genes: 1116009.3.4617_12.peg
   Rhea 18448; KEGG R01127; MetaNetX MNXR100783

5. Glutamine Phosphoribosyldiphosphate Amidotransferase (GLUPRT), EC 2.4.2.14
   L-glutamine + Water + 5-Phospho-alpha-D-ribose 1-diphosphate => L-glutamate + Diphosphate + 5-Phospho-beta-D-ribosylamine  (cytosol)
   Genes: 1116009.3.2828.peg
   Rhea 14908; KEGG R01072; MetaNetX MNXR100287

6. phosphoribosylglycinamide synthetase (PRAGS), EC 6.3.4.13
   ATP + Glycine + 5-Phospho-beta-D-ribosylamine => ADP + N1-(5-Phospho-D-ribosyl)glycinamide + proton + hydrogenphosphate  (cytosol)
   Genes: 1116009.3.4616.peg
   MetaNetX MNXR69784

7. phosphoribosylglycinamide formyltransferase, irreversible (GARFTi), EC 2.1.2.2
   10-Formyltetrahydrofolate + N1-(5-Phospho-D-ribosyl)glycinamide => N2-Formyl-N1-(5-phospho-D-ribosyl)glycinamide + proton + 5,6,7,8-Tetrahydrofolate  (cytosol)
   Genes: 1116009.3.2329_4.peg or 1116009.3.2998_3.peg
   MetaNetX MNXR2551

8. Phosphoribosylformylglycinamidine Synthase (PRFGS), EC 6.3.5.3
   ATP + N2-Formyl-N1-(5-phospho-D-ribosyl)glycinamide + L-glutamine + Water => ADP + 2-(Formamido)-N1-(5-phospho-D-ribosyl)acetamidine + L-glutamate + proton + hydrogenphosphate  (cytosol)
   Genes: 1116009.3.3063_5_6.peg or 1116009.3.3063_5_6.peg
   MetaNetX MNXR103165

9. phosphoribosylaminoimidazole synthase (PRAIS), EC 6.3.3.1
   ATP + 2-(Formamido)-N1-(5-phospho-D-ribosyl)acetamidine => ADP + 5-amino-1-(5-phospho-D-ribosyl)imidazole + 2 proton + hydrogenphosphate  (cytosol)
   Genes: 1116009.3.2997_8.peg
   MetaNetX MNXR103157

10. Phosphoribosylaminoimidazole carboxylase (AIRC4), EC 4.1.1.21
   5-amino-1-(5-phospho-D-ribosyl)imidazole + ATP + Bicarbonate => 5-amino-1-(5-phospho-D-ribosyl)imidazole-4-carboxylate + ADP + proton + hydrogenphosphate  (cytosol)
   Genes: 1116009.3.856_9.peg or 1116009.3.857_22.peg
   MetaNetX MNXR79878

11. phosphoribosylaminoimidazolesuccinocarboxamide synthase (PRASCSi), EC 6.3.2.6
   5-amino-1-(5-phospho-D-ribosyl)imidazole-4-carboxylate + L-aspartate + ATP => (S)-2-[5-Amino-1-(5-phospho-D-ribosyl)imidazole-4-carboxamido]succinate + ADP + proton + hydrogenphosphate  (cytosol)
   Genes: 1116009.3.2971_10.peg
   MetaNetX MNXR103158

12. GAR transformylase-T (GART), EC 2.1.2.-
   ATP + Formate + N1-(5-Phospho-D-ribosyl)glycinamide => ADP + N2-Formyl-N1-(5-phospho-D-ribosyl)glycinamide + proton + hydrogenphosphate  (cytosol)
   Genes: WP_000173449.1 or EC2741950_RS11925
   MetaNetX MNXR2552

13. Insosine Kinase (INSK), EC 2.7.1.73
   ATP + Inosine => ADP + proton + IMP  (cytosol)
   Genes: EC2741950_RS04170
   Rhea 21143; KEGG R01131; MetaNetX MNXR100845